A KEGG organism pathway
Organism: Legionella pneumophila Lens (serogroup 1) (Prokaryotes > Bacteria > other Gammaproteobacteria > Legionella)
The steps and any description are KEGG's general ones. This genome's genes are matched to them by orthology.

Genes:
- lpl1936: hypothetical protein [K03767; EC 5.2.1.8]

The pathway described above: Viral life cycle - HIV-1 - Legionella pneumophila Lens (serogroup 1)
KEGG pathway lpf03250
Class: Genetic Information Processing > Information processing in viruses
